# Cardiolipin Biosynthesis CL(18:1(9Z)/20:4(5Z,8Z,11Z,14Z)/18:1(9Z)/22:6(4Z,7Z,10Z,13Z,16Z,19Z)) (SMP0094603, PW095624)

Organism: Rattus norvegicus
Category: Metabolic

## Steps
1. NADH + Dihydroxyacetone phosphate + Hydrogen Ion => NAD + Glycerol 3-phosphate; catalysed by Glycerol-3-phosphate dehydrogenase [NAD(+)], cytoplasmic (Gpd1l)
2. Oleoyl-CoA + Glycerol 3-phosphate => Coenzyme A + LPA(18:1(9Z)/0:0); catalysed by Glycerol-3-phosphate acyltransferase 2, mitochondrial (Gpat2)
3. LPA(18:1(9Z)/0:0) + Arachidonyl-CoA => Coenzyme A + PA(18:1(9Z)/20:4(5Z,8Z,11Z,14Z)); catalysed by 1-acylglycerol-3-phosphate O-acyltransferase 1
4. Transport: PA(18:1(9Z)/20:4(5Z,8Z,11Z,14Z)) [Mitochondrial Outer Membrane] => PA(18:1(9Z)/20:4(5Z,8Z,11Z,14Z)) [Mitochondrial Inner Membrane]
5. PA(18:1(9Z)/20:4(5Z,8Z,11Z,14Z)) + Cytidine triphosphate => CDP-DG(18:1(9Z)/20:4(5Z,8Z,11Z,14Z)) + Pyrophosphate; catalysed by Phosphatidate cytidylyltransferase (Cds2); EC 2.7.7.41
6. CDP-DG(18:1(9Z)/20:4(5Z,8Z,11Z,14Z)) + Glycerol 3-phosphate => Cytidine monophosphate + PGP(18:1(9Z)/20:4(5Z,8Z,11Z,14Z)); catalysed by CDP-diacylglycerol--glycerol-3-phosphate 3-phosphatidyltransferase (Pgs1); EC 2.7.8.5
7. Water + PGP(18:1(9Z)/20:4(5Z,8Z,11Z,14Z)) => Phosphate + PG(18:1(9Z)/20:4(5Z,8Z,11Z,14Z)); catalysed by Phosphatidylglycerophosphatase and protein-tyrosine phosphatase 1 (Ptpmt1)
8. CDP-DG(18:1(9Z)/22:6(4Z,7Z,10Z,13Z,16Z,19Z)) + PG(18:1(9Z)/20:4(5Z,8Z,11Z,14Z)) => Cytidine monophosphate + CL(18:1(9Z)/20:4(5Z,8Z,11Z,14Z)/18:1(9Z)/22:6(4Z,7Z,10Z,13Z,16Z,19Z)); catalysed by Cardiolipin synthase (CMP-forming) (Crls1)

## Linked pathways
Glycolysis via Dihydroxyacetone phosphate

## Proteins
Phosphatidate cytidylyltransferase (Cds2, G3V8W2); Phosphatidylglycerophosphatase and protein-tyrosine phosphatase 1 (Ptpmt1, G3V7B6); CDP-diacylglycerol--glycerol-3-phosphate 3-phosphatidyltransferase (Pgs1, D4A5W8); Cardiolipin synthase (CMP-forming) (Crls1, Q5U2V5); Glycerol-3-phosphate dehydrogenase [NAD(+)] (Gpd1l, D3ZAP9); Glycerol-3-phosphate acyltransferase 2, mitochondrial (Gpat2, D3ZI76); 1-acylglycerol-3-phosphate O-acyltransferase 1

## Metabolites
Arachidonyl-CoA; CDP-DG(18:1(9Z)/20:4(5Z,8Z,11Z,14Z)); CDP-DG(18:1(9Z)/22:6(4Z,7Z,10Z,13Z,16Z,19Z)); CL(18:1(9Z)/20:4(5Z,8Z,11Z,14Z)/18:1(9Z)/22:6(4Z,7Z,10Z,13Z,16Z,19Z)); Coenzyme A; Cytidine monophosphate; Cytidine triphosphate; Dihydroxyacetone phosphate; Glycerol 3-phosphate; Hydrogen Ion; LPA(18:1(9Z)/0:0); NAD; NADH; Oleoyl-CoA; PA(18:1(9Z)/20:4(5Z,8Z,11Z,14Z)); PG(18:1(9Z)/20:4(5Z,8Z,11Z,14Z)); PGP(18:1(9Z)/20:4(5Z,8Z,11Z,14Z)); Phosphate; Pyrophosphate; Water

## Description
Cardiolipin (CL) is an important component of the inner mitochondrial membrane where it constitutes about 20% of the total lipid composition. It is essential for the optimal function of numerous enzymes that are involved in mitochondrial energy metabolism (Wikipedia). Cardiolipin biosynthesis occurs mainly in the mitochondria, but there also exists an alternative synthesis route for CDP-diacylglycerol that takes place in the endoplasmic reticulum. This second route may supplement this pathway. All membrane-localized enzymes are coloured dark green in the image. First, dihydroxyacetone phosphate (or glycerone phosphate) from glycolysis is used by the cytosolic enzyme glycerol-3-phosphate dehydrogenase [NAD(+)] to synthesize sn-glycerol 3-phosphate. Second, the mitochondrial outer membrane enzyme glycerol-3-phosphate acyltransferase esterifies an acyl-group to the sn-1 position of sn-glycerol 3-phosphate to form 1-acyl-sn-glycerol 3-phosphate (lysophosphatidic acid or LPA). Third, the enzyme 1-acyl-sn-glycerol-3-phosphate acyltransferase converts LPA into phosphatidic acid (PA or 1,2-diacyl-sn-glycerol 3-phosphate) by esterifying an acyl-group to the sn-2 position of the glycerol backbone. PA is then transferred to the inner mitochondrial membrane to continue cardiolipin synthesis. Fourth, magnesium-dependent phosphatidate cytidylyltransferase catalyzes the conversion of PA into CDP-diacylglycerol. Fifth, CDP-diacylglycerol--glycerol-3-phosphate 3-phosphatidyltransferase synthesizes phosphatidylglycerophosphate (PGP). Sixth, phosphatidylglycerophosphatase and protein-tyrosine phosphatase dephosphorylates PGP to form phosphatidylglycerol (PG). Last, cardiolipin synthase catalyzes the synthesis of cardiolipin by transferring a phosphatidyl group from a second CDP-diacylglycerol to PG. It requires a divalent metal cation cofactor.